One subsystem of sazorense (SophiaSantos/DesignOptimizationMicrobialCommunities), a genome-scale metabolic model of an organism or community that the file does not name: 16 reactions.
The model file names no subsystems; reactions are grouped by the subsystem or pathway that their identifiers have in BiGG, VMH, KEGG or MetaCyc, so a group may be only a fragment of its pathway.

1. Phosphoenolpyruvate + D-Erythrose 4-phosphate + H2O => 2-Dehydro-3-deoxy-D-arabino-heptonate 7-phosphate + Orthophosphate
   D-Erythrose 4-phosphate + Phosphoenolpyruvate + H2O -> 2-Dehydro-3-deoxy-D-arabino-heptonate 7-phosphate + Orthophosphate  (cytoplasmic)

2. 2-Dehydro-3-deoxy-D-arabino-heptonate 7-phosphate => 3-Dehydroquinate + Orthophosphate
   2-Dehydro-3-deoxy-D-arabino-heptonate 7-phosphate -> 3-Dehydroquinate + Orthophosphate  (cytoplasmic)

3. 3-Dehydroquinate => 3-Dehydroshikimate + H2O
   3-Dehydroquinate -> 3-Dehydroshikimate + H2O  (cytoplasmic)

4. 3-Dehydroshikimate + NADPH + H+ <=> Shikimate + NADP+
   3-Dehydroshikimate + NADPH + H+ <-> Shikimate + NADP+  (cytoplasmic)

5. ATP + Shikimate => ADP + Shikimate 3-phosphate
   Shikimate + ATP -> ADP + Shikimate 3-phosphate  (cytoplasmic)

6. Phosphoenolpyruvate + Shikimate 3-phosphate <=> Orthophosphate + 5-O-(1-Carboxyvinyl)-3-phosphoshikimate
   Phosphoenolpyruvate + Shikimate 3-phosphate <-> 5-O-(1-Carboxyvinyl)-3-phosphoshikimate + Orthophosphate  (cytoplasmic)

7. 5-O-(1-Carboxyvinyl)-3-phosphoshikimate => Chorismate + Orthophosphate
   5-O-(1-Carboxyvinyl)-3-phosphoshikimate -> Orthophosphate + Chorismate  (cytoplasmic)

8. Chorismate => Prephenate
   Chorismate -> Prephenate  (cytoplasmic)

9. Prephenate <=> Phenylpyruvate + H2O + CO2
   Prephenate <-> Phenylpyruvate + CO2 + H2O  (cytoplasmic)

10. Prephenate + NAD+ => 3-(4-Hydroxyphenyl)pyruvate + CO2 + NADH + H+
   NAD+ + Prephenate -> 3-(4-Hydroxyphenyl)pyruvate + CO2 + NADH + H+  (cytoplasmic)

11. Chorismate + L-Glutamine <=> Anthranilate + Pyruvate + L-Glutamate
   L-Glutamine + Chorismate <-> Anthranilate + L-Glutamate + Pyruvate  (cytoplasmic)

12. Anthranilate + 5-Phospho-alpha-D-ribose 1-diphosphate <=> N-(5-Phospho-D-ribosyl)anthranilate + Diphosphate
   Anthranilate + 5-Phospho-alpha-D-ribose 1-diphosphate <-> Diphosphate + N-(5-Phospho-D-ribosyl)anthranilate  (cytoplasmic)

13. N-(5-Phospho-D-ribosyl)anthranilate <=> 1-(2-Carboxyphenylamino)-1-deoxy-D-ribulose 5-phosphate
   N-(5-Phospho-D-ribosyl)anthranilate <-> 1-(2-Carboxyphenylamino)-1-deoxy-D-ribulose 5-phosphate  (cytoplasmic)

14. 1-(2-Carboxyphenylamino)-1-deoxy-D-ribulose 5-phosphate => Indoleglycerol phosphate + CO2 + H2O
   1-(2-Carboxyphenylamino)-1-deoxy-D-ribulose 5-phosphate -> CO2 + H2O + Indoleglycerol phosphate  (cytoplasmic)

15. Indoleglycerol phosphate <=> Indole + D-Glyceraldehyde 3-phosphate
   Indoleglycerol phosphate <-> D-Glyceraldehyde 3-phosphate + Indole  (cytoplasmic)

16. L-Serine + Indole => L-Tryptophan + H2O
   L-Serine + Indole -> L-Tryptophan + H2O  (cytoplasmic)

Subsystem: Phenylalanine, tyrosine and tryptophan biosynthesis